Pyruvate metabolism in Pseudomonas aeruginosa
Subsystem of Pseudomonas_aeruginosa_X9820_SEED_model (liaochen1988/Source_code_for_Pseudomonas_Metabolomics_Paper), a genome-scale metabolic model of Pseudomonas aeruginosa. It holds 15 reactions and 18 genes.
The model file names no subsystems; reactions are grouped by the subsystem or pathway that their identifiers have in BiGG, VMH, KEGG or MetaCyc, so a group may be only a fragment of its pathway.

1. (S)-lactaldehyde:NAD+ oxidoreductase, EC 1.2.1.-, 1.2.1.21, 1.2.1.22
   H2O + NAD + L-Lactaldehyde ⇌ NADH + 2 H+ + L-Lactate  (cytosol_0)
   Genes: fig|287.6627.peg.4289

2. (S)-Lactate:ferricytochrome-c 2-oxidoreductase, EC 1.1.2.3
   2 Cytochrome c3+ + L-Lactate ⇌ Pyruvate + 2 H+ + 2 Cytochrome c2+  (cytosol_0)
   Genes: fig|287.6627.peg.2744 or fig|287.6627.peg.5177

3. Lactate ferricytochrome c 2 oxidoreductase, EC 1.1.2.4
   2 Cytochrome c3+ + D-Lactate ⇌ Pyruvate + 2 H+ + 2 Cytochrome c2+  (cytosol_0)
   Genes: fig|287.6627.peg.4385

4. Pyruvaldehyde:NAD+ oxidoreductase, EC 1.2.1.22, 1.2.1.23, 1.2.1.3
   H2O + NAD + 2-Oxopropanal ⇌ NADH + Pyruvate + 2 H+  (cytosol_0)
   Genes: fig|287.6627.peg.2967 or fig|287.6627.peg.4027

5. ATP:pyruvate,water phosphotransferase, EC 2.7.9.2
   H2O + ATP + Pyruvate → Phosphate + AMP + Phosphoenolpyruvate + 3 H+  (cytosol_0)
   Genes: fig|287.6627.peg.3487

6. phosphate oxaloacetate carboxy lyase adding phosphatephosphoenolpyruvate forming, EC 4.1.1.31
   Phosphate + Oxaloacetate + H+ ⇌ H2O + CO2 + Phosphoenolpyruvate  (cytosol_0)
   Genes: fig|287.6627.peg.1300

7. Lactate NAD oxidoreductase, EC 1.1.1.28
   NAD + D-Lactate ⇌ NADH + Pyruvate + H+  (cytosol_0)
   Genes: fig|287.6627.peg.4385 or fig|287.6627.peg.4385

8. Lactaldehyde NAD 2 oxidoreductase, EC 1.2.1.23
   H2O + NAD + D-Lactaldehyde ⇌ NADH + 2 H+ + D-Lactate  (cytosol_0)
   Genes: fig|287.6627.peg.4027 or fig|287.6627.peg.2967

9. diphosphate acetate phosphotransferase, EC 2.7.2.12
   PPi + Acetate ⇌ Phosphate + Acetylphosphate  (cytosol_0)
   Genes: fig|287.6627.peg.5594

10. S Lactoylglutathione hydrolase, EC 3.1.2.6
   H2O + (R)-S-Lactoylglutathione → GSH + H+ + D-Lactate  (cytosol_0)
   Genes: fig|287.6627.peg.3438

11. S Lactoylglutathione methylglyoxal lyase isomerizing, EC 4.4.1.5
   (R)-S-Lactoylglutathione ⇌ GSH + 2-Oxopropanal  (cytosol_0)
   Genes: fig|287.6627.peg.1468 or fig|287.6627.peg.5529 or fig|287.6627.peg.4602

12. acetyl CoA glyoxylate C acetyltransferase thioester hydrolysing carboxymethyl forming, EC 2.3.3.9, 4.1.3.2
   H2O + Acetyl-CoA + Glyoxalate → CoA + H+ + L-Malate  (cytosol_0)
   Genes: fig|287.6627.peg.504

13. (S)-Malate:(acceptor) oxidoreductase, EC 1.1.5.4
   FAD + H+ + L-Malate ⇌ Oxaloacetate + FADH2  (cytosol_0)
   Genes: fig|287.6627.peg.1521 or fig|287.6627.peg.5025

14. S malate NAD oxidoreductase decarboxylating, EC 1.1.1.38, 1.1.1.39
   NAD + L-Malate → NADH + CO2 + Pyruvate  (cytosol_0)
   Genes: fig|287.6627.peg.1501

15. (S)-Malate:NADP+ oxidoreductase(oxaloacetate-decarboxylating), EC 1.1.1.40
   NADP + L-Malate → NADPH + CO2 + Pyruvate  (cytosol_0)
   Genes: fig|287.6627.peg.5462